One subsystem of C_leptum (behzadk/ParaGEM), a genome-scale metabolic model of an organism or community that the file does not name: 10 reactions and 10 genes.
The model file names no subsystems; reactions are grouped by the subsystem or pathway that their identifiers have in BiGG, VMH, KEGG or MetaCyc, so a group may be only a fragment of its pathway.

- Acetyl-CoA + L-Homoserine ⇌ Coenzyme A + O Acetyl L homoserine in the cytosol. Homoserine O trans acetylase (EC 2.3.1.31), encoded by EDO60886_1 or EDO62000_1.
- Hydrogen sulfide + O Acetyl L homoserine → Acetate + H+ + L-Homocysteine in the cytosol. O acetylhomoserine  thiol  lyase (EC 2.5.1.49), encoded by EDO61156_1 or EDO62000_1.
- 5-Methyltetrahydrofolate + L-Homocysteine → H+ + L-Methionine + 5,6,7,8-Tetrahydrofolate in the cytosol. Methionine synthase (EC 2.1.1.13), encoded by EDO60105_1.
- ATP + H2O + L-Methionine → S-Adenosyl-L-methionine + Phosphate + Diphosphate in the cytosol. Methionine adenosyltransferase (EC 2.5.1.6), encoded by EDO60662_1 or EDO61137_1 or EDO62360_1.
- S-Adenosyl-L-methionine + Cytosine ⇌ S-Adenosyl-L-homocysteine + H+ + 5-Methylcytosine in the cytosol. Cytosine 5 methyltransferase (EC 2.1.1.37), encoded by EDO60656_1.
- S-Adenosyl-L-homocysteine + H2O → Adenine + S-Ribosyl-L-homocysteine in the cytosol. S-adenosylhomocysteine nucleosidase (EC 3.2.2.9), encoded by EDO60900_1.
- S-Ribosyl-L-homocysteine → 4,5-dihydroxy-2,3-pentanedione + L-Homocysteine in the cytosol. S-ribosylhomocysteine cleavage enzyme (EC 4.4.1.21), encoded by EDO62720_1.
- 4,5-dihydroxy-2,3-pentanedione → H2O + 4-hydroxy-5-methyl-3(2H)-furanone in the cytosol. 4,5-dihydroxy-2,3-pentanedione cyclization (spontaneous), spontaneous (no gene).
- L-Homoserine + Succinyl-CoA → Coenzyme A + O-Succinyl-L-homoserine in the cytosol. Homoserine O-succinyltransferase (EC 2.3.1.46), encoded by EDO60886_1.
- Hydrogen sulfide + O-Succinyl-L-homoserine → H+ + L-Homocysteine + Succinate in the cytosol. O-succinylhomoserine lyase (H2S) (EC 2.5.1.48), encoded by EDO62000_1.

Genes: EDO60900_1, EDO61156_1, EDO62000_1, EDO60656_1, EDO60886_1, EDO60662_1, EDO61137_1, EDO62360_1, EDO60105_1, EDO62720_1

Subsystem: Methionine Metabolism